Pathway: Metabolic pathways - Methylobacterium mesophilicum (part 3 of 8)
KEGG pathway mmes01100
Organism: Methylobacterium mesophilicum (Prokaryotes > Bacteria > Alphaproteobacteria > Methylobacterium)
Projected from a reference pathway through KEGG orthologs, so not all of it need apply to this organism.
Only part of this genome's gene assignments is listed here.

[Lipoic acid biosynthesis, plants and bacteria, octanoyl-ACP => dihydrolipoyl-E2/H (module M00881, complete in this genome)]
2) [Lipoyl-carrier protein E2]-N6-octanoyl-L-lysine <=> Enzyme N6-(dihydrolipoyl)lysine. [Lipoyl-carrier protein E2]-N6-octanoyl-L-lysine + [Fe-S] cluster scaffold protein carrying a [4Fe-4S]2+ cluster + 2 S-Adenosyl-L-methionine + 2 Reduced [2Fe-2S] ferredoxin + 8 H+ <=> Enzyme N6-(dihydrolipoyl)lysine + [Fe-S] cluster scaffold protein + 2 Hydrogen sulfide + 4 Fe2+ + 2 L-Methionine + 2 5'-Deoxyadenosine + 2 Oxidized [2Fe-2S] ferredoxin (R12423, EC 2.8.1.8). Catalysed by lipoyl synthase: lipA (MMSR116_23305).
3) From the substrate of step 1: Octanoyl-[acp] <=> [Glycine cleavage system H]-N6-octanoyl-L-lysine. Octanoyl-[acp] + Glycine cleavage system H <=> [Glycine cleavage system H]-N6-octanoyl-L-lysine + Acyl-carrier protein (R12428, EC 2.3.1.181). Catalysed by lipoyl(octanoyl) transferase: lipB.
4) [Glycine cleavage system H]-N6-octanoyl-L-lysine <=> Dihydrolipoylprotein. [Glycine cleavage system H]-N6-octanoyl-L-lysine + [Fe-S] cluster scaffold protein carrying a [4Fe-4S]2+ cluster + 2 S-Adenosyl-L-methionine + 2 Reduced [2Fe-2S] ferredoxin + 8 H+ <=> Dihydrolipoylprotein + [Fe-S] cluster scaffold protein + 2 Hydrogen sulfide + 4 Fe2+ + 2 L-Methionine + 2 5'-Deoxyadenosine + 2 Oxidized [2Fe-2S] ferredoxin (R12424, EC 2.8.1.8). Catalysed by lipoyl synthase: lipA.

[Guanine ribonucleotide degradation, GMP => Urate (module M00959, complete in this genome)]
1) GMP <=> Guanosine. GMP + H2O <=> Guanosine + Orthophosphate (R01227, EC 3.1.3.5). Catalysed by 5'/3'-nucleotidase: surE.
2) Guanosine <=> Guanine. Guanosine + Orthophosphate <=> Guanine + alpha-D-Ribose 1-phosphate (R02147, EC 2.4.2.1). Catalysed by purine-nucleoside phosphorylase: MMSR116_10075; purine-nucleoside/S-methyl-5'-thioadenosine phosphorylase / adenosine deaminase: pgeF.
3) Guanine <=> Xanthine. Guanine + H2O <=> Xanthine + Ammonia (R01676, EC 3.5.4.3). Catalysed by guanine deaminase: MMSR116_13290, MMSR116_28515.
4) Xanthine <=> Urate. Reaction R02103 (MMSR116_01850, MMSR116_08685, MMSR116_09460, MMSR116_13185, MMSR116_17360, MMSR116_01845, MMSR116_08680, MMSR116_09455, MMSR116_13180, MMSR116_01840, paoA, MMSR116_09450), as in step 7 of module M00958.

[Serine biosynthesis, glycerate-3P => serine (module M00020, complete in this genome)]
1) 3-Phospho-D-glycerate <=> 3-Phosphonooxypyruvate. 3-Phospho-D-glycerate + NAD+ <=> 3-Phosphonooxypyruvate + NADH + H+ (R01513, EC 1.1.1.95). Catalysed by D-3-phosphoglycerate dehydrogenase / 2-oxoglutarate reductase: serA (MMSR116_00420), MMSR116_04690, serA (MMSR116_05760), MMSR116_12330, MMSR116_18435, MMSR116_31135.
2) 3-Phosphonooxypyruvate <=> O-Phospho-L-serine. O-Phospho-L-serine + 2-Oxoglutarate <=> 3-Phosphonooxypyruvate + L-Glutamate (R04173, EC 2.6.1.52). Catalysed by phosphoserine aminotransferase: MMSR116_04015.
3) O-Phospho-L-serine <=> L-Serine. O-Phospho-L-serine + H2O <=> L-Serine + Orthophosphate (R00582, EC 3.1.3.3). Catalysed by phosphoserine phosphatase: serB (MMSR116_09670).

[Coenzyme A biosynthesis, pantothenate => CoA (module M00120, complete in this genome)]
1) Pantothenate <=> D-4'-Phosphopantothenate. Reaction R03018.
2) D-4'-Phosphopantothenate <=> (R)-4'-Phosphopantothenoyl-L-cysteine. CTP + D-4'-Phosphopantothenate + L-Cysteine <=> CMP + Diphosphate + (R)-4'-Phosphopantothenoyl-L-cysteine (R04231, EC 6.3.2.5). Catalysed by phosphopantothenoylcysteine decarboxylase / phosphopantothenate---cysteine ligase: coaBC (MMSR116_21815).
3) (R)-4'-Phosphopantothenoyl-L-cysteine <=> Pantetheine 4'-phosphate. (R)-4'-Phosphopantothenoyl-L-cysteine <=> Pantetheine 4'-phosphate + CO2 (R03269, EC 4.1.1.36). Catalysed by phosphopantothenoylcysteine decarboxylase / phosphopantothenate---cysteine ligase: coaBC.
4) Pantetheine 4'-phosphate <=> Dephospho-CoA. ATP + Pantetheine 4'-phosphate <=> Diphosphate + Dephospho-CoA (R03035, EC 2.7.7.3). Catalysed by pantetheine-phosphate adenylyltransferase: coaD (MMSR116_23440).
5) Dephospho-CoA <=> CoA. Reaction R00130.

[Propanoyl-CoA metabolism, propanoyl-CoA => succinyl-CoA (module M00741, complete in this genome)]
1) Propanoyl-CoA <=> (S)-Methylmalonyl-CoA. ATP + Propanoyl-CoA + HCO3- <=> ADP + Orthophosphate + (S)-Methylmalonyl-CoA (R01859, EC 6.4.1.3). Catalysed by propionyl-CoA carboxylase alpha subunit: MMSR116_13925; propionyl-CoA carboxylase beta subunit: MMSR116_13530.
2) (S)-Methylmalonyl-CoA <=> (R)-Methylmalonyl-CoA. (R)-Methylmalonyl-CoA <=> (S)-Methylmalonyl-CoA (R02765, EC 5.1.99.1). Catalysed by methylmalonyl-CoA/ethylmalonyl-CoA epimerase: mce (MMSR116_24055).
3) (R)-Methylmalonyl-CoA <=> Succinyl-CoA (R00833, EC 5.4.99.2). Catalysed by methylmalonyl-CoA mutase: MMSR116_15210, scpA (MMSR116_23135).

[UDP-Glc biosynthesis, Glc => UDP-Glc (module M00549, complete in this genome)]
1) alpha-D-Glucose <=> alpha-D-Glucose 6-phosphate. ATP + alpha-D-Glucose <=> ADP + alpha-D-Glucose 6-phosphate (R01786, EC 2.7.1.2). Catalysed by glucokinase: MMSR116_13080.
2) alpha-D-Glucose 6-phosphate <=> D-Glucose 1-phosphate. D-Glucose 1-phosphate <=> alpha-D-Glucose 6-phosphate (R00959, EC 5.4.2.2). Catalysed by phosphoglucomutase: MMSR116_23125.
3) D-Glucose 1-phosphate <=> UDP-glucose. UTP + D-Glucose 1-phosphate <=> Diphosphate + UDP-glucose (R00289, EC 2.7.7.9). Catalysed by UTP--glucose-1-phosphate uridylyltransferase: galU (MMSR116_10560).

[Leucine biosynthesis, 2-oxoisovalerate => 2-oxoisocaproate (module M00432, complete in this genome)]
1) 3-Methyl-2-oxobutanoic acid + Acetyl-CoA <=> alpha-Isopropylmalate. alpha-Isopropylmalate + CoA <=> Acetyl-CoA + 3-Methyl-2-oxobutanoic acid + H2O (R01213, EC 2.3.3.13). Catalysed by 2-isopropylmalate synthase: MMSR116_06665.
2) alpha-Isopropylmalate => (2R,3S)-3-Isopropylmalate. alpha-Isopropylmalate <=> 2-Isopropylmaleate + H2O (R03968, EC 4.2.1.33). Catalysed by 3-isopropylmalate/(R)-2-methylmalate dehydratase large subunit: leuC (MMSR116_19755); 3-isopropylmalate/(R)-2-methylmalate dehydratase small subunit: leuD (MMSR116_26050). Then: (2R,3S)-3-Isopropylmalate <=> 2-Isopropylmaleate + H2O (R04001, EC 4.2.1.33). Catalysed by 3-isopropylmalate/(R)-2-methylmalate dehydratase large subunit: leuC; 3-isopropylmalate/(R)-2-methylmalate dehydratase small subunit: leuD.
3) (2R,3S)-3-Isopropylmalate <=> 4-Methyl-2-oxopentanoate. Reaction R04426 then R01652.

[Phosphatidylcholine (PC) biosynthesis, PE => PC (module M00091, complete in this genome)]
1) Phosphatidylethanolamine <=> Phosphatidyl-N-methylethanolamine. S-Adenosyl-L-methionine + Phosphatidylethanolamine <=> S-Adenosyl-L-homocysteine + Phosphatidyl-N-methylethanolamine (R02056, EC 2.1.1.17). Catalysed by phosphatidylethanolamine/phosphatidyl-N-methylethanolamine N-methyltransferase: MMSR116_03465, MMSR116_10095, MMSR116_14745.
2) Phosphatidyl-N-methylethanolamine <=> Phosphatidyl-N-dimethylethanolamine. S-Adenosyl-L-methionine + Phosphatidyl-N-methylethanolamine <=> S-Adenosyl-L-homocysteine + Phosphatidyl-N-dimethylethanolamine (R03424, EC 2.1.1.71). Catalysed by phosphatidylethanolamine/phosphatidyl-N-methylethanolamine N-methyltransferase: MMSR116_03465, MMSR116_10095, MMSR116_14745.
3) Phosphatidyl-N-dimethylethanolamine <=> Phosphatidylcholine. S-Adenosyl-L-methionine + Phosphatidyl-N-dimethylethanolamine <=> S-Adenosyl-L-homocysteine + Phosphatidylcholine (R01320, EC 2.1.1.71). Catalysed by phosphatidylethanolamine/phosphatidyl-N-methylethanolamine N-methyltransferase: MMSR116_03465, MMSR116_10095, MMSR116_14745.

[Phosphatidylethanolamine (PE) biosynthesis, PA => PS => PE (module M00093, complete in this genome)]
1) Phosphatidate <=> CDP-diacylglycerol. CTP + Phosphatidate <=> Diphosphate + CDP-diacylglycerol (R01799, EC 2.7.7.41). Catalysed by phosphatidate cytidylyltransferase: MMSR116_12510.
2) CDP-diacylglycerol <=> Phosphatidylserine. CDP-diacylglycerol + L-Serine <=> CMP + Phosphatidylserine (R01800, EC 2.7.8.8). Catalysed by CDP-diacylglycerol---serine O-phosphatidyltransferase: MMSR116_25150.
3) Phosphatidylserine <=> Phosphatidylethanolamine. Phosphatidylserine <=> Phosphatidylethanolamine + CO2 (R02055, EC 4.1.1.65). Catalysed by phosphatidylserine decarboxylase: psd (MMSR116_14760), MMSR116_25155.

[Arginine biosynthesis, ornithine => arginine (module M00844, complete in this genome)]
1) Carbamoyl phosphate + L-Ornithine <=> L-Citrulline. Carbamoyl phosphate + L-Ornithine <=> Orthophosphate + L-Citrulline (R01398, EC 2.1.3.3). Catalysed by ornithine carbamoyltransferase: argF (MMSR116_20110).
2) L-Citrulline + L-Aspartate <=> N-(L-Arginino)succinate. ATP + L-Citrulline + L-Aspartate <=> AMP + Diphosphate + N-(L-Arginino)succinate (R01954, EC 6.3.4.5). Catalysed by argininosuccinate synthase: MMSR116_27860.
3) N-(L-Arginino)succinate <=> L-Arginine + Fumarate. N-(L-Arginino)succinate <=> Fumarate + L-Arginine (R01086, EC 4.3.2.1). Catalysed by argininosuccinate lyase: argH (MMSR116_09545).

[Glycogen biosynthesis, glucose-1P => glycogen/starch (module M00854, complete in this genome)]
1) D-Glucose 1-phosphate <=> UDP-glucose. Reaction R00289 (galU), as in step 3 of module M00549.
2) UDP-glucose <=> Amylose. Reaction R00292.
3) From the substrate of step 1: D-Glucose 1-phosphate <=> ADP-glucose. Reaction R00948.
4) ADP-glucose <=> Amylose. ADP-glucose + Amylose <=> ADP + Amylose (R02421, EC 2.4.1.21). Catalysed by starch synthase: glgA (MMSR116_31035).
5) Amylose <=> Starch (R02110, EC 2.4.1.18). Catalysed by 1,4-alpha-glucan branching enzyme: glgB (MMSR116_31040).

[Cysteine biosynthesis, serine => cysteine (module M00021, complete in this genome)]
1) L-Serine <=> O-Acetyl-L-serine. L-Serine + Acetyl-CoA <=> O-Acetyl-L-serine + CoA (R00586, EC 2.3.1.30). Catalysed by serine O-acetyltransferase: cysE (MMSR116_00405), cysE (MMSR116_25950).
2) O-Acetyl-L-serine + Hydrogen sulfide <=> L-Cysteine. O-Acetyl-L-serine + Hydrogen sulfide <=> L-Cysteine + Acetate (R00897, EC 2.5.1.47). Catalysed by cysteine synthase: MMSR116_22755.

[Polyamine biosynthesis, arginine => ornithine => putrescine (module M00134, complete in this genome)]
1) L-Arginine <=> L-Ornithine. L-Arginine + H2O <=> L-Ornithine + Urea (R00551, EC 3.5.3.1). Catalysed by arginase: rocF (MMSR116_06105).
2) L-Ornithine <=> Putrescine. L-Ornithine <=> Putrescine + CO2 (R00670, EC 4.1.1.17). Catalysed by ornithine decarboxylase: MMSR116_18440, MMSR116_24660.

[GABA biosynthesis, eukaryotes, putrescine => GABA (module M00135, complete in this genome)]
1) Putrescine <=> N-Acetylputrescine. Reaction R01156.
2) N-Acetylputrescine <=> N4-Acetylaminobutanal. N-Acetylputrescine + H2O + Oxygen <=> N4-Acetylaminobutanal + Ammonia + Hydrogen peroxide (R04025, EC 1.4.3.4). Catalysed by monoamine oxidase: MMSR116_08460, MMSR116_18915, MMSR116_19865.
3) N4-Acetylaminobutanal <=> 4-Acetamidobutanoate. N4-Acetylaminobutanal + NAD+ + H2O <=> 4-Acetamidobutanoate + NADH + H+ (R05050, EC 1.2.1.3). Catalysed by aldehyde dehydrogenase (NAD+): MMSR116_11620, MMSR116_27405.
4) 4-Acetamidobutanoate <=> 4-Aminobutanoate. Reaction R01987.

[Glutathione biosynthesis, glutamate => glutathione (module M00118, complete in this genome)]
1) L-Glutamate <=> gamma-L-Glutamyl-L-cysteine. ATP + L-Glutamate + L-Cysteine <=> ADP + Orthophosphate + gamma-L-Glutamyl-L-cysteine (R00894, EC 6.3.2.2). Catalysed by glutamate---cysteine ligase: MMSR116_12750; glutamate---cysteine ligase / carboxylate-amine ligase: MMSR116_10250, MMSR116_15505.
2) gamma-L-Glutamyl-L-cysteine <=> Glutathione. ATP + gamma-L-Glutamyl-L-cysteine + Glycine <=> ADP + Orthophosphate + Glutathione (R00497, EC 6.3.2.3). Catalysed by glutathione synthase: gshB (MMSR116_26655).

[Assimilatory sulfate reduction, sulfate => H2S (module M00176, complete in this genome)]
1) Sulfate <=> Adenylyl sulfate. ATP + Sulfate <=> Diphosphate + Adenylyl sulfate (R00529, EC 2.7.7.4). Catalysed by sulfate adenylyltransferase subunit 1: cysN (MMSR116_22920); sulfate adenylyltransferase subunit 2: cysD (MMSR116_22925).
2) Adenylyl sulfate <=> 3'-Phosphoadenylyl sulfate. ATP + Adenylyl sulfate <=> ADP + 3'-Phosphoadenylyl sulfate (R00509, EC 2.7.1.25). Catalysed by adenylylsulfate kinase: cysC (MMSR116_01475), cysC (MMSR116_26575).
3) 3'-Phosphoadenylyl sulfate <=> Sulfite. Reaction R02021.
4) Sulfite <=> Hydrogen sulfide. Reaction R00858 or R00859.

[Phosphate acetyltransferase-acetate kinase pathway, acetyl-CoA => acetate (module M00579, complete in this genome)]
1) Acetyl-CoA <=> Acetyl phosphate. Acetyl-CoA + Orthophosphate <=> CoA + Acetyl phosphate (R00230, EC 2.3.1.8). Catalysed by phosphate acetyltransferase: MMSR116_14850.
2) Acetyl phosphate <=> Acetate. ATP + Acetate <=> ADP + Acetyl phosphate (R00315, EC 2.7.2.1). Catalysed by acetate kinase: MMSR116_14855.

[CAM (Crassulacean acid metabolism), light (module M00169, complete in this genome)]
1) (S)-Malate <=> Pyruvate + CO2. (S)-Malate + NADP+ <=> Pyruvate + CO2 + NADPH + H+ (R00216, EC 1.1.1.40). Catalysed by malate dehydrogenase (oxaloacetate-decarboxylating)(NADP+): MMSR116_16530.
2) Pyruvate <=> Phosphoenolpyruvate. ATP + Pyruvate + Orthophosphate <=> AMP + Phosphoenolpyruvate + Diphosphate (R00206, EC 2.7.9.1). Catalysed by pyruvate, orthophosphate dikinase: MMSR116_13665.

[Proline degradation, proline => glutamate (module M00970, complete in this genome)]
1) L-Proline <=> (S)-1-Pyrroline-5-carboxylate. L-Proline + Quinone <=> (S)-1-Pyrroline-5-carboxylate + Hydroquinone (R01253, EC 1.5.5.2). Catalysed by RHH-type transcriptional regulator, proline utilization regulon repressor / proline dehydrogenase / delta 1-pyrroline-5-carboxylate dehydrogenase: putA (MMSR116_15580).
2) (S)-1-Pyrroline-5-carboxylate <=> L-Glutamate 5-semialdehyde. L-Glutamate 5-semialdehyde <=> (S)-1-Pyrroline-5-carboxylate + H2O (R03314). Non-enzymatic.
3) L-Glutamate 5-semialdehyde <=> L-Glutamate. L-Glutamate 5-semialdehyde + NADP+ + H2O <=> L-Glutamate + NADPH + H+ (R13148, EC 1.2.1.88). Catalysed by RHH-type transcriptional regulator, proline utilization regulon repressor / proline dehydrogenase / delta 1-pyrroline-5-carboxylate dehydrogenase: putA.

[UDP-GlcA/GalA biosynthesis, UDP-Glc => UDP-GlcA => UDP-GalA (module M00999, complete in this genome)]
1) UDP-glucose <=> UDP-glucuronate. UDP-glucose + H2O + 2 NAD+ <=> UDP-glucuronate + 2 NADH + 2 H+ (R00286, EC 1.1.1.22). Catalysed by UDPglucose 6-dehydrogenase: MMSR116_26000.
2) UDP-glucuronate <=> UDP-D-galacturonate (R01385, EC 5.1.3.6). Catalysed by UDP-glucuronate 4-epimerase: MMSR116_13280.

[Ethylmalonyl pathway (module M00373, partly present)]
1) Acetyl-CoA <=> Acetoacetyl-CoA. Reaction R00238 (MMSR116_07635, MMSR116_10715, MMSR116_19380, MMSR116_28875, MMSR116_18990, MMSR116_25010), as in step 28 of module M00087.
2) Acetoacetyl-CoA <=> (R)-3-Hydroxybutanoyl-CoA. (R)-3-Hydroxybutanoyl-CoA + NADP+ <=> Acetoacetyl-CoA + NADPH + H+ (R01977, EC 1.1.1.36). Catalysed by acetoacetyl-CoA reductase: phbB (MMSR116_28880).
3) (R)-3-Hydroxybutanoyl-CoA <=> Crotonoyl-CoA. (R)-3-Hydroxybutanoyl-CoA <=> Crotonoyl-CoA + H2O (R03027, EC 4.2.1.55). Catalysed by 3-hydroxybutyryl-CoA dehydratase: MMSR116_03590.
4) Crotonoyl-CoA <=> (2S)-Ethylmalonyl-CoA. (2S)-Ethylmalonyl-CoA + NADP+ <=> Crotonoyl-CoA + CO2 + NADPH + H+ (R09291, EC 1.3.1.85). Catalysed by crotonyl-CoA carboxylase/reductase: ccrA (MMSR116_22775).
5) (2S)-Ethylmalonyl-CoA <=> (2R)-Ethylmalonyl-CoA (R09979, EC 5.1.99.1). Catalysed by methylmalonyl-CoA/ethylmalonyl-CoA epimerase: mce.
6) (2R)-Ethylmalonyl-CoA <=> (2S)-Methylsuccinyl-CoA (R09292, EC 5.4.99.63). Catalysed by ethylmalonyl-CoA mutase: MMSR116_22780.
7) (2S)-Methylsuccinyl-CoA <=> 2-Methylfumaryl-CoA. (2S)-Methylsuccinyl-CoA + Electron-transferring flavoprotein <=> 2-Methylfumaryl-CoA + Reduced electron-transferring flavoprotein (R09293, EC 1.3.8.12). Catalysed by (2S)-methylsuccinyl-CoA dehydrogenase: MMSR116_04950.
8) 2-Methylfumaryl-CoA <=> L-erythro-3-Methylmalyl-CoA. L-erythro-3-Methylmalyl-CoA <=> 2-Methylfumaryl-CoA + H2O (R05076, EC 4.2.1.148). Catalysed by 2-methylfumaryl-CoA hydratase: MMSR116_09355.
9) L-erythro-3-Methylmalyl-CoA <=> Propanoyl-CoA + Glyoxylate. Propanoyl-CoA + Glyoxylate <=> L-erythro-3-Methylmalyl-CoA (R00934, EC 4.1.3.24). Catalysed by malyl-CoA/(S)-citramalyl-CoA lyase: MMSR116_01155, MMSR116_21315.
10) Glyoxylate <=> L-Malyl-CoA. L-Malyl-CoA <=> Acetyl-CoA + Glyoxylate (R00473, EC 4.1.3.24). Catalysed by malyl-CoA/(S)-citramalyl-CoA lyase: MMSR116_01155, MMSR116_21315.
11) L-Malyl-CoA <=> (S)-Malate. Reaction R10612.
12) From the product of step 9: Propanoyl-CoA <=> (S)-Methylmalonyl-CoA. Reaction R01859 (MMSR116_13925, MMSR116_13530), as in step 1 of module M00741.
13) (S)-Methylmalonyl-CoA <=> (R)-Methylmalonyl-CoA. Reaction R02765 (mce), as in step 2 of module M00741.
14) (R)-Methylmalonyl-CoA <=> Succinyl-CoA. Reaction R00833 (MMSR116_15210, scpA), as in step 3 of module M00741.

[Reductive pentose phosphate cycle (Calvin cycle) (module M00165, partly present)]
1) CO2 + D-Ribulose 1,5-bisphosphate <=> 3-Phospho-D-glycerate. Reaction R00024.
2) 3-Phospho-D-glycerate <=> 3-Phospho-D-glyceroyl phosphate. Reaction R01512 (MMSR116_07155), as in step 4 of module M00003.
3) 3-Phospho-D-glyceroyl phosphate <=> D-Glyceraldehyde 3-phosphate. Reaction R01061 (gap), as in step 5 of module M00003.
4) D-Glyceraldehyde 3-phosphate <=> Glycerone phosphate. Reaction R01015 (MMSR116_15360), as in step 6 of module M00003.
5) D-Glyceraldehyde 3-phosphate + Glycerone phosphate <=> D-Fructose 1,6-bisphosphate. Reaction R01068 (MMSR116_07160, MMSR116_25345), as in step 7 of module M00003.
6) D-Fructose 1,6-bisphosphate <=> D-Fructose 6-phosphate. Reaction R00762 (MMSR116_30470, glpX), as in step 8 of module M00003.
7) D-Fructose 6-phosphate + D-Glyceraldehyde 3-phosphate <=> D-Erythrose 4-phosphate + D-Xylulose 5-phosphate. Reaction R01067 (tkt, MMSR116_02285, MMSR116_02290, MMSR116_28490, MMSR116_28495), as in step 8 of module M00004.
8) D-Erythrose 4-phosphate + Glycerone phosphate <=> Sedoheptulose 1,7-bisphosphate. Sedoheptulose 1,7-bisphosphate <=> Glycerone phosphate + D-Erythrose 4-phosphate (R01829, EC 4.1.2.13). Catalysed by fructose-bisphosphate aldolase, class II: MMSR116_07160; fructose-bisphosphate aldolase, class I: MMSR116_25345.
9) From the product of step 7: D-Erythrose 4-phosphate + D-Fructose 6-phosphate <=> Sedoheptulose 7-phosphate + D-Glyceraldehyde 3-phosphate. Reaction R08575 (MMSR116_20160), as in step 7 of module M00004.
10) From the product of step 8: Sedoheptulose 1,7-bisphosphate <=> Sedoheptulose 7-phosphate. Sedoheptulose 1,7-bisphosphate + H2O <=> Sedoheptulose 7-phosphate + Orthophosphate (R01845, EC 3.1.3.11, 3.1.3.37). Catalysed by fructose-1,6-bisphosphatase II / sedoheptulose-1,7-bisphosphatase: glpX.
11) Sedoheptulose 7-phosphate + D-Glyceraldehyde 3-phosphate <=> D-Ribose 5-phosphate + D-Xylulose 5-phosphate. Reaction R01641 (tkt, MMSR116_02285, MMSR116_02290, MMSR116_28490, MMSR116_28495), as in step 6 of module M00004.
12) D-Ribose 5-phosphate <=> D-Ribulose 5-phosphate. Reaction R01056 (rpiA), as in step 5 of module M00004.
13) From the product of step 11: D-Xylulose 5-phosphate <=> D-Ribulose 5-phosphate. Reaction R01529 (MMSR116_30485), as in step 4 of module M00004.
14) D-Ribulose 5-phosphate <=> D-Ribulose 1,5-bisphosphate. ATP + D-Ribulose 5-phosphate <=> ADP + D-Ribulose 1,5-bisphosphate (R01523, EC 2.7.1.19). Catalysed by phosphoribulokinase: MMSR116_30475.

[3-Hydroxypropionate bi-cycle (module M00376, partly present)]
1) Acetyl-CoA <=> Malonyl-CoA. Reaction R00742 (accC, MMSR116_22165, MMSR116_12220, accB), as in step 1 of module M00082.
2) Malonyl-CoA <=> 3-Oxopropanoate. Reaction R00740.
3) 3-Oxopropanoate <=> 3-Hydroxypropanoate. Reaction R09289.
4) 3-Hydroxypropanoate <=> 3-Hydroxypropionyl-CoA. Reaction R09286.
5) 3-Hydroxypropionyl-CoA <=> Propenoyl-CoA. 3-Hydroxypropionyl-CoA <=> Propenoyl-CoA + H2O (R03045, EC 4.2.1.17). Catalysed by enoyl-CoA hydratase: MMSR116_25910; 3-hydroxyacyl-CoA dehydrogenase / enoyl-CoA hydratase / 3-hydroxybutyryl-CoA epimerase: MMSR116_10700.
6) Propenoyl-CoA <=> Propanoyl-CoA. Reaction R00919.
7) Propanoyl-CoA <=> (S)-Methylmalonyl-CoA. Reaction R01859 (MMSR116_13925, MMSR116_13530), as in step 1 of module M00741.
8) (S)-Methylmalonyl-CoA <=> (R)-Methylmalonyl-CoA. Reaction R02765 (mce), as in step 2 of module M00741.
9) (R)-Methylmalonyl-CoA <=> Succinyl-CoA. Reaction R00833 (MMSR116_15210, scpA), as in step 3 of module M00741.
10) Succinyl-CoA <=> Succinate. Reaction R00406.
11) Succinate <=> Fumarate. Reaction R02164 (MMSR116_16320, MMSR116_16325, sdhC, sdhD, MMSR116_04800, MMSR116_04825, MMSR116_04820, MMSR116_04815), as in step 8 of module M00009.
12) Fumarate <=> (S)-Malate. Reaction R01082 (MMSR116_04810, fumC), as in step 9 of module M00009.
13) (S)-Malate <=> L-Malyl-CoA. Reaction R00406.
14) L-Malyl-CoA <=> Acetyl-CoA + Glyoxylate. Reaction R00473 (MMSR116_01155, MMSR116_21315), as in step 10 of module M00373.
15) From the product of step 6: Propanoyl-CoA <=> L-erythro-3-Methylmalyl-CoA. Reaction R00934 (MMSR116_01155, MMSR116_21315), as in step 9 of module M00373.
16) L-erythro-3-Methylmalyl-CoA <=> 2-Methylfumaryl-CoA. Reaction R05076 (MMSR116_09355), as in step 8 of module M00373.
17) 2-Methylfumaryl-CoA <=> 3-Methylfumaryl-CoA. Reaction R09283.
18) 3-Methylfumaryl-CoA <=> (3S)-Citramalyl-CoA. Reaction R09282.
19) (3S)-Citramalyl-CoA <=> Acetyl-CoA + Pyruvate (R00237, EC 4.1.3.25). Catalysed by malyl-CoA/(S)-citramalyl-CoA lyase: MMSR116_01155, MMSR116_21315.

[Cobalamin biosynthesis, aerobic, uroporphyrinogen III => precorrin 2 => cobyrinate a,c-diamide (module M00925, partly present)]
1) Uroporphyrinogen III <=> Precorrin 2. 2 S-Adenosyl-L-methionine + Uroporphyrinogen III <=> 2 S-Adenosyl-L-homocysteine + Precorrin 2 (R03194, EC 2.1.1.107). Catalysed by uroporphyrin-III C-methyltransferase / precorrin-2 dehydrogenase / sirohydrochlorin ferrochelatase: cobA (MMSR116_20215).
2) Precorrin 2 <=> Precorrin 3A. S-Adenosyl-L-methionine + Precorrin 2 <=> S-Adenosyl-L-homocysteine + Precorrin 3A + H+ (R03948, EC 2.1.1.130). Catalysed by precorrin-2/cobalt-factor-2 C20-methyltransferase: MMSR116_15295.
3) Precorrin 3A <=> Precorrin 3B. Precorrin 3A + Oxygen + NADH + H+ <=> Precorrin 3B + NAD+ + H2O (R05217, EC 1.14.13.83). Catalysed by precorrin-3B synthase: cobG (MMSR116_15305).
4) Precorrin 3B <=> Precorrin 4. S-Adenosyl-L-methionine + Precorrin 3B <=> S-Adenosyl-L-homocysteine + Precorrin 4 (R05180, EC 2.1.1.131). Catalysed by precorrin-3B C17-methyltransferase / cobalt-factor III methyltransferase: cobJ (MMSR116_15290).
5) Precorrin 4 <=> Precorrin 5. S-Adenosyl-L-methionine + Precorrin 4 <=> S-Adenosyl-L-homocysteine + Precorrin 5 (R05181, EC 2.1.1.133). Catalysed by precorrin-4/cobalt-precorrin-4 C11-methyltransferase: cobM (MMSR116_15270).
6) Precorrin 5 <=> Precorrin 6X. Precorrin 6X + Acetate + S-Adenosyl-L-homocysteine <=> Precorrin 5 + S-Adenosyl-L-methionine + H2O (R05219, EC 2.1.1.152). Catalysed by precorrin-6A synthase: MMSR116_01780.
7) Precorrin 6X <=> Precorrin 6Y. Precorrin 6Y + NADP+ <=> Precorrin 6X + NADPH + H+ (R05150, EC 1.3.1.54). Catalysed by precorrin-6A/cobalt-precorrin-6A reductase: MMSR116_15285.
8) Precorrin 6Y <=> Precorrin 8X. 2 S-Adenosyl-L-methionine + Precorrin 6Y <=> 2 S-Adenosyl-L-homocysteine + Precorrin 8X + CO2 (R05149, EC 2.1.1.132). Catalysed by precorrin-6B C5,15-methyltransferase / cobalt-precorrin-6B C5,C15-methyltransferase: MMSR116_15280.
9) Precorrin 8X <=> Hydrogenobyrinate (R05177, EC 5.4.99.61). Catalysed by precorrin-8X/cobalt-precorrin-8 methylmutase: MMSR116_15300.
10) Hydrogenobyrinate <=> Hydrogenobyrinate a,c diamide. Hydrogenobyrinate + 2 L-Glutamine + 2 ATP + 2 H2O <=> Hydrogenobyrinate a,c diamide + 2 Orthophosphate + 2 L-Glutamate + 2 ADP (R05224, EC 6.3.5.9). Catalysed by cobyrinic acid a,c-diamide synthase: MMSR116_15265.
11) Hydrogenobyrinate a,c diamide <=> Cob(II)yrinate a,c diamide. Hydrogenobyrinate a,c diamide + Cobalt ion + ATP + H2O <=> Cob(II)yrinate a,c diamide + Orthophosphate + ADP + H+ (R05227, EC 6.6.1.2). Catalysed by cobaltochelatase CobN: cobN (MMSR116_15310); cobaltochelatase CobS: cobS (MMSR116_21145); cobaltochelatase CobT: cobT (MMSR116_21140).

[Cobalamin biosynthesis, anaerobic, uroporphyrinogen III => sirohydrochlorin => cobyrinate a,c-diamide (module M00924, partly present)]
1) Uroporphyrinogen III <=> Precorrin 2. Reaction R03194 (cobA), as in step 1 of module M00925.
2) Precorrin 2 <=> Sirohydrochlorin. Precorrin 2 + NAD+ <=> Sirohydrochlorin + NADH + H+ (R03947, EC 1.3.1.76). Catalysed by uroporphyrin-III C-methyltransferase / precorrin-2 dehydrogenase / sirohydrochlorin ferrochelatase: cobA.
3) Sirohydrochlorin <=> Cobalt-sirohydrochlorin. Reaction R05807.
4) Cobalt-sirohydrochlorin <=> Cobalt-factor III. Cobalt-sirohydrochlorin + S-Adenosyl-L-methionine <=> Cobalt-factor III + S-Adenosyl-L-homocysteine (R05808, EC 2.1.1.151). Catalysed by precorrin-2/cobalt-factor-2 C20-methyltransferase: MMSR116_15295.
5) Cobalt-factor III <=> Cobalt-precorrin 4. S-Adenosyl-L-methionine + Cobalt-factor III + Reduced acceptor <=> S-Adenosyl-L-homocysteine + Cobalt-precorrin 4 + Acceptor (R11580, EC 2.1.1.272). Catalysed by precorrin-3B C17-methyltransferase / cobalt-factor III methyltransferase: cobJ.
6) Cobalt-precorrin 4 <=> Cobalt-precorrin 5A. Cobalt-precorrin 4 + S-Adenosyl-L-methionine <=> Cobalt-precorrin 5A + S-Adenosyl-L-homocysteine (R05810, EC 2.1.1.271). Catalysed by precorrin-4/cobalt-precorrin-4 C11-methyltransferase: cobM.
7) Cobalt-precorrin 5A <=> Cobalt-precorrin 5B. Cobalt-precorrin 5A + H2O <=> Cobalt-precorrin 5B + Acetaldehyde (R07772, EC 3.7.1.12). Catalysed by cobalt-precorrin 5A hydrolase: MMSR116_15275.
8) Cobalt-precorrin 5B <=> Cobalt-precorrin 6. Reaction R07773.
9) Cobalt-precorrin 6 <=> Cobalt-dihydro-precorrin 6. Cobalt-precorrin 6 + NADH + H+ <=> Cobalt-dihydro-precorrin 6 + NAD+ (R05812, EC 1.3.1.106). Catalysed by precorrin-6A/cobalt-precorrin-6A reductase: MMSR116_15285.
10) Cobalt-dihydro-precorrin 6 <=> Cobalt-precorrin 7. Cobalt-dihydro-precorrin 6 + S-Adenosyl-L-methionine <=> Cobalt-precorrin 7 + S-Adenosyl-L-homocysteine + CO2 (R07774, EC 2.1.1.196). Catalysed by precorrin-6B C5,15-methyltransferase / cobalt-precorrin-6B C5,C15-methyltransferase: MMSR116_15280.
11) Cobalt-precorrin 7 <=> Cobalt-precorrin 8. Cobalt-precorrin 7 + S-Adenosyl-L-methionine <=> Cobalt-precorrin 8 + S-Adenosyl-L-homocysteine (R07775, EC 2.1.1.289). Catalysed by precorrin-6B C5,15-methyltransferase / cobalt-precorrin-6B C5,C15-methyltransferase: MMSR116_15280.
12) Cobalt-precorrin 8 <=> Cobyrinate (R05814, EC 5.4.99.60). Catalysed by precorrin-8X/cobalt-precorrin-8 methylmutase: MMSR116_15300.
13) Cobyrinate <=> Cob(II)yrinate a,c diamide. Cobyrinate + 2 L-Glutamine + 2 ATP + 2 H2O <=> Cob(II)yrinate a,c diamide + 2 L-Glutamate + 2 ADP + 2 Orthophosphate (R05815, EC 6.3.5.11). Catalysed by cobyrinic acid a,c-diamide synthase: MMSR116_15265.

[Formaldehyde assimilation, serine pathway (module M00346, partly present)]
1) Glycine <=> L-Serine. 5,10-Methylenetetrahydrofolate + Glycine + H2O <=> Tetrahydrofolate + L-Serine (R00945, EC 2.1.2.1). Catalysed by glycine hydroxymethyltransferase: MMSR116_24575.
2) L-Serine <=> Hydroxypyruvate. L-Serine + Glyoxylate <=> Hydroxypyruvate + Glycine (R00588, EC 2.6.1.45). Catalysed by alanine-glyoxylate transaminase / serine-glyoxylate transaminase / serine-pyruvate transaminase: MMSR116_17145, MMSR116_21280.
3) Hydroxypyruvate <=> D-Glycerate. D-Glycerate + NAD+ <=> Hydroxypyruvate + NADH + H+ (R01388, EC 1.1.1.26, 1.1.1.29, 1.1.1.81). Catalysed by glyoxylate reductase: MMSR116_06770; glycerate dehydrogenase: MMSR116_21285; glyoxylate/hydroxypyruvate reductase: MMSR116_13055.
4) D-Glycerate <=> 2-Phospho-D-glycerate. D-Glycerate + ATP <=> 2-Phospho-D-glycerate + ADP (R08572, EC 2.7.1.165). Catalysed by glycerate 2-kinase: MMSR116_07305.
5) 2-Phospho-D-glycerate <=> Phosphoenolpyruvate. Reaction R00658 (MMSR116_14830, MMSR116_26155), as in step 2 of module M00003.
6) Phosphoenolpyruvate <=> Oxaloacetate. Orthophosphate + Oxaloacetate <=> H2O + Phosphoenolpyruvate + CO2 (R00345, EC 4.1.1.31). Catalysed by phosphoenolpyruvate carboxylase: MMSR116_21310, MMSR116_28840.
7) Oxaloacetate <=> (S)-Malate. Reaction R00342 (mdh), as in step 10 of module M00009.
8) (S)-Malate <=> L-Malyl-CoA. ATP + (S)-Malate + CoA <=> ADP + Orthophosphate + L-Malyl-CoA (R01256, EC 6.2.1.9). Catalysed by malate-CoA ligase subunit beta: MMSR116_21300.
9) L-Malyl-CoA <=> Glyoxylate. Reaction R00473 (MMSR116_01155, MMSR116_21315), as in step 10 of module M00373.
10) Glyoxylate <=> Glycine. Reaction R00588 (MMSR116_17145, MMSR116_21280), as in step 2 of module M00346.

[Heme biosynthesis, plants and bacteria, glutamate => heme (module M00121, partly present)]
1) L-Glutamate <=> L-Glutamyl-tRNA(Glu). tRNA(Glu) + L-Glutamate + ATP <=> L-Glutamyl-tRNA(Glu) + Diphosphate + AMP (R05578, EC 6.1.1.17). Catalysed by glutamyl-tRNA synthetase: MMSR116_24145.
2) L-Glutamyl-tRNA(Glu) <=> (S)-4-Amino-5-oxopentanoate. Reaction R04109.
3) (S)-4-Amino-5-oxopentanoate <=> 5-Aminolevulinate. 5-Aminolevulinate <=> (S)-4-Amino-5-oxopentanoate (R02272, EC 5.4.3.8). Catalysed by glutamate-1-semialdehyde 2,1-aminomutase: MMSR116_14755.
